One subsystem of The Consensus Genome-Scale Metabolic Model of Kluyveromyces marxianus (LabFisUFV/KmarxianusEthanol), a genome-scale metabolic model of Kluyveromyces marxianus: 21 reactions and 21 genes.

- (S)-malate + NAD <-> H+ + NADH + oxaloacetate in the cytoplasm. (S)-malate:NAD+ oxidoreductase (EC 1.1.1.37), encoded by MDH1 [KLMA_60167] or MDH2 [KLMA_40391] or MDH3 [KLMA_40055].
- acetyl-CoA + H2O + oxaloacetate -> citrate + CoA + H+ in the cytoplasm. acetyl-CoA:oxaloacetate C-acetyltransferase (thioester-hydrolysing) (EC 2.3.3.1, 2.3.3.3), encoded by CIT1 [KLMA_20105] or CIT3 [KLMA_70444].
- (S)-malate + NAD <-> H+ + NADH + oxaloacetate in the mitochondrion. (S)-malate:NAD+ oxidoreductase (EC 1.1.1.37), encoded by MDH1 [KLMA_60167] or MDH2 [KLMA_40391] or MDH3 [KLMA_40055].
- acetyl-CoA + H2O + oxaloacetate -> citrate + CoA + H+ in the mitochondrion. acetyl-CoA:oxaloacetate C-acetyltransferase (thioester-hydrolysing) (EC 2.3.3.1, 2.3.3.3), encoded by CIT1 [KLMA_20105] or CIT3 [KLMA_70444].
- citrate <-> cis-aconitate + H2O in the mitochondrion. citrate hydro-lyase (cis-aconitate-forming) (EC 4.2.1.3, 4.2.1.4), encoded by ACO2a [KLMA_10153] or ACO2b [KLMA_30312].
- isocitrate <-> cis-aconitate + H2O in the mitochondrion. isocitrate hydro-lyase (cis-aconitate-forming) (EC 4.2.1.3), encoded by ACO2a [KLMA_10153] or ACO2b [KLMA_30312].
- ATP + bicarbonate + pyruvate -> ADP + H+ + oxaloacetate + phosphate in the cytoplasm. Pyruvate:carbon-dioxide ligase (ADP-forming) (EC 6.4.1.1), encoded by PYC2 [KLMA_10253].
- ATP + CoA + succinate -> ADP + phosphate + succinyl-CoA in the mitochondrion. Succinate:CoA ligase (ADP-forming) (EC 6.2.1.5), encoded by LSC2 [KLMA_10336] and LSC1 [KLMA_20568].
- CoA + ITP + succinate <-> IDP + phosphate + succinyl-CoA in the mitochondrion. Succinate:CoA ligase (IDP-forming) (EC 6.2.1.4), encoded by LSC2 [KLMA_10336] and LSC1 [KLMA_20568].
- CoA + GTP + succinate -> GDP + H+ + phosphate + succinyl-CoA in the mitochondrion. Succinate:CoA ligase (GDP-forming) (EC 6.2.1.4), encoded by LSC2 [KLMA_10336] and LSC1 [KLMA_20568].
- isocitrate + NAD -> 2-oxoglutarate + CO2 + NADH in the mitochondrion. Isocitrate:NAD+ oxidoreductase (decarboxylating) (EC 1.1.1.41, 1.1.1.286), encoded by IDH1 [KLMA_80139] or IDH2 [KLMA_20575].
- 2-oxoglutarate + TDP -> 3-carboxy-1-hydroxypropyl-ThPP + CO2 + H+ in the mitochondrion. 2-oxoglutarate[m]+TDP[m]=>3-carboxy-1-hydroxypropyl-ThPP[m]+carbon dioxide[m] (EC 1.2.4.2), encoded by KGD1 [KLMA_60541].
- 3-carboxy-1-hydroxypropyl-ThPP + enzyme N6-(lipoyl)lysine + 3 H+ -> [dihydrolipoyllysine-residue succinyltransferase] S-succinyldihydrolipoyllysine + TDP in the mitochondrion. 3-carboxy-1-hydroxypropyl-ThPP[m]+enzyme N6-(lipoyl)lysine[m]=>[dihydrolipoyllysine-residue succinyltransferase] S-succinyldihydrolipoyllysine[m]+TDP[m] (EC 1.2.4.2), encoded by KGD1 [KLMA_60541].
- [dihydrolipoyllysine-residue succinyltransferase] S-succinyldihydrolipoyllysine + CoA -> enzyme N6-(dihydrolipoyl)lysine + H+ + succinyl-CoA in the mitochondrion. succinyl-CoA:enzyme N6-(dihydrolipoyl)lysine S-succinyltransferase (EC 2.3.1.61), encoded by KGD2 [KLMA_50493].
- (S)-malate <-> fumarate + H2O in the mitochondrion. (S)-malate hydro-lyase (fumarate-forming) (EC 4.2.1.2), encoded by FUM1 [KLMA_80028].
- succinate + ubiquinone-6 <-> fumarate + ubiquinol-6 in the mitochondrion. Succinate:ubiquinone oxidoreductase (EC 1.3.5.1), encoded by SDH2 [KLMA_80408] and SDH1 [KLMA_20466] and SDH4 [KLMA_50550] and KLMA_30124.
- 2 H+ + isocitrate + NADP(+) -> NADPH + oxalosuccinate in the cytoplasm. Isocitrate:NADP+ oxidoreductase (EC 1.1.1.42), encoded by IDP1 [KLMA_40470] or IDP2 [KLMA_30149].
- oxalosuccinate -> 2-oxoglutarate + CO2 + 2 H+ in the cytoplasm. oxalosuccinate carboxy-lyase (2-oxoglutarate-forming) (EC 1.1.1.42), encoded by IDP1 [KLMA_40470] or IDP2 [KLMA_30149].
- 2 H+ + isocitrate + NADP(+) -> NADPH + oxalosuccinate in the mitochondrion. Isocitrate:NADP+ oxidoreductase (EC 1.1.1.42), encoded by IDP1 [KLMA_40470] or IDP2 [KLMA_30149].
- oxalosuccinate -> 2-oxoglutarate + CO2 + 2 H+ in the mitochondrion. oxalosuccinate carboxy-lyase (2-oxoglutarate-forming) (EC 1.1.1.42), encoded by IDP1 [KLMA_40470] or IDP2 [KLMA_30149].
- FADH2 + ubiquinone-6 <-> FAD + H+ + ubiquinol-6 in the mitochondrion. Succinate:ubiquinone oxidoreductase (EC 1.3.5.1), encoded by SDH2 [KLMA_80408] and SDH1 [KLMA_20466] and SDH4 [KLMA_50550] and KLMA_30124.

Genes: IDP1, IDP2, MDH1, MDH2, MDH3, PYC2, CIT1, CIT3, LSC2, LSC1, KGD1, IDH1, IDH2, FUM1, ACO2a, ACO2b, SDH2, SDH1, SDH4, KLMA_30124, KGD2

Subsystem: Citrate cycle (TCA cycle)